Mergem of Model Exported from COBRA Toolbox translated to bigg (mergem v1.1.0) (felipeg210303/GEMcompare): Cell wall biosynthesis
Organism: an organism or community that the file does not name
3 reactions.
The model file names no subsystems; reactions are grouped by the subsystem or pathway that their identifiers have in BiGG, VMH, KEGG or MetaCyc, so a group may be only a fragment of its pathway.

- H2O + Two disacharide linked murein units, pentapeptide crosslinked tetrapeptide (A2pm->D-ala) (middle of chain) → D-Alanine + Two disacharide linked murein units, tetrapeptide corsslinked tetrapeptide (A2pm->D-ala) (middle of chain) in the cytoplasm. Murein D,D-carboxypeptidase (murein5px4p), no gene assigned.
- H2O + Two linked disacharide pentapeptide and tetrapeptide murein units (uncrosslinked, middle of chain) → D-Alanine + Two linked disacharide tetrapeptide murein units (uncrosslinked, middle of chain) in the cytoplasm. Murein D,D-carboxypeptidase (murein5p4p), no gene assigned.
- 45(Phosphoglyceryl)-N-Acetyl-beta-D-mannosaminyl-1,4-N-acetyl-D-glucosaminyldiphosphoundecaprenol|Prenol-45n teichoic acid + 45 UDPglucose ⇌ 45(Glucosyl-phosphoglyceryl)-N-Acetyl-beta-D-mannosaminyl-1,4-N-acetyl-D-glucosaminyldiphosphoundecaprenol|Prenol-45n teichoic a... <Preview truncated at 128 characters> + 45 UDP in the cytoplasm. Poly(glycerol-phosphate) alpha-glucosyltransferase (EC 2.4.1.52), no gene assigned.